One subsystem of 892 (emmaatlls/git_repository_emma), a genome-scale metabolic model of an organism or community that the file does not name: 6 reactions and 4 genes.
The model file names no subsystems; reactions are grouped by the subsystem or pathway that their identifiers have in BiGG, VMH, KEGG or MetaCyc, so a group may be only a fragment of its pathway.

1. Nicotinic acid 6 Hydroxylase
   Nicotinate + 0.5 O2 => 6-Hydroxynicotinate  (cytosol)
   Genes: OIDAAP_00559 and OIDAAP_01713

2. 6 hydroxynicotinic acid monooxygenase, EC 1.14.13.114
   6-Hydroxynicotinate + 2 H+ + Nicotinamide adenine dinucleotide - reduced + O2 => CO2 + 2,5-Dihydroxypyridine + H2O + Nicotinamide adenine dinucleotide  (cytosol)
   Genes: OIDAAP_05650

3. 2 5 dihydroxypyridine dioxygenase, EC 1.13.11.9
   2,5-Dihydroxypyridine + O2 => H+ + N-Formyl maleamic acid  (cytosol)

4. N Formyl maleate deformylase, EC 3.5.1.106
   H2O + N-Formyl maleamic acid => Formate + H+ + Maleamate  (cytosol)

5. Pyrazinamidase, EC 3.5.1.107
   H2O + Maleamate => Maleate + Ammonium  (cytosol)
   Genes: OIDAAP_06503

6. Maleate cis trans isomerase, EC 5.2.1.1
   Maleate <=> Fumarate  (cytosol)

Subsystem: Aromatic Compounds Degradation, Nicotinic acid pathway